Lysine metabolism in Pseudomonas stutzeri ATCC 14405 CCUG 16156
Subsystem of AGORA2 Pseudomonas stutzeri ATCC 14405 CCUG 16156, a genome-scale metabolic model of Pseudomonas stutzeri ATCC 14405 CCUG 16156, version 2.01. It holds 9 reactions and 9 genes.
Reactions are grouped by the subsystem they have in other AGORA2 strains.

reaction | equation | compartment | EC | gene rule | PMID
4-hydroxy-tetrahydrodipicolinate synthase | L-Aspartate 4-semialdehyde + Pyruvate ⇌ 4-hydroxy-tetrahydrodipicolinate + Water + proton | cytoplasm | - | 32042.3.393.peg | -
4-hydroxy-tetrahydrodipicolinate reductase | 4-hydroxy-tetrahydrodipicolinate + proton + Nicotinamide adenine dinucleotide - reduced ⇌ Water + Nicotinamide adenine dinucleotide + 2,3,4,5-Tetrahydrodipicolinate | cytoplasm | - | 32042.3.695.peg | -
tetrahydrodipicolinate succinylase | Water + Succinyl-CoA + 2,3,4,5-Tetrahydrodipicolinate → Coenzyme A + N-Succinyl-2-L-amino-6-oxoheptanedioate | cytoplasm | 2.3.1.117 | 32042.3.342.peg | -
succinyldiaminopimelate transaminase | 2-Oxoglutarate + N-Succinyl-LL-2,6-diaminoheptanedioate ⇌ L-glutamate + N-Succinyl-2-L-amino-6-oxoheptanedioate | cytoplasm | 2.6.1.17 | 32042.3.347_9.peg | -
N-acetyl-L,L-diaminopimelate deacetylase | Water + N6-Acetyl-LL-2,6-diaminoheptanedioate ⇌ LL-2,6-Diaminoheptanedioate + Acetate | cytoplasm | 3.5.1.47 | 32042.3.2383_17.peg | -
diaminopimelate epimerase | LL-2,6-Diaminoheptanedioate ⇌ meso-2,6-Diaminoheptanedioate | cytoplasm | 5.1.1.7 | PSTZOBELL_RS11930 | -
diaminopimelate decarboxylase | meso-2,6-Diaminoheptanedioate + proton → Carbon dioxide + L-lysine | cytoplasm | 4.1.1.20 | 32042.3.4115_22.peg | -
lysine decarboxylase | proton + L-lysine → 1,5-Diaminopentane + Carbon dioxide | cytoplasm | 4.1.1.18 | PSTZOBELL_RS00660 | -
succinyl-diaminopimelate desuccinylase | Water + N-Succinyl-LL-2,6-diaminoheptanedioate → LL-2,6-Diaminoheptanedioate + Succinate | cytoplasm | 3.5.1.18 | 32042.3.2624.peg | -

Genes: 32042.3.695.peg, 32042.3.393.peg, 32042.3.2383_17.peg, 32042.3.4115_22.peg, PSTZOBELL_RS11930, PSTZOBELL_RS00660, 32042.3.2624.peg, 32042.3.347_9.peg, 32042.3.342.peg